Anaerotruncus_SEED_model (itsamit/BovineGut), a genome-scale metabolic model of an organism or community that the file does not name: subsystems with one or two reactions
The model file names no subsystems; reactions are grouped by the subsystem or pathway that their identifiers have in BiGG, VMH, KEGG or MetaCyc, so a group may be only a fragment of its pathway.

Biosynthesis of siderophore group nonribosomal peptides
1. Isochorismate pyruvate-hydrolase (rxn02177_c0), EC 3.3.2.1
   H2O + Isochorismate => Pyruvate + 2,3-Dihydroxy-2,3-dihydrobenzoate  (cytosol_0)
   Genes: fig|6666666.1104744.peg.2968 or fig|6666666.1104744.peg.982

Limonene and pinene degradation
1. trans-2-Methyl-5-isopropylhexa-2,5-dienal dehydrogenase (rxn04271_c0), EC 1.2.1.-
   H2O + NAD + trans-2-Methyl-5-isopropylhexa-2,5-dienal <=> NADH + 2 H+ + trans-2-Methyl-5-isopropylhexa-2,5-dienoic acid  (cytosol_0)
   Genes: fig|6666666.1104744.peg.2404
2. cis-2-Methyl-5-isopropylhexa-2,5-dienal dehydrogenase (rxn04270_c0), EC 1.2.1.-
   H2O + NAD + cis-2-Methyl-5-isopropylhexa-2,5-dienal <=> NADH + 2 H+ + cis-2-Methyl-5-isopropylhexa-2,5-dienoic acid  (cytosol_0)
   Genes: fig|6666666.1104744.peg.2404

S-adenosyl-L-methionine cycle I
1. S ribosylhomocysteine lyase (rxn05958_c0), EC 4.4.1.21
   S-Ribosylhomocysteine => Homocysteine + 4-5-dihydroxy-2-3-pentanedione  (cytosol_0)
   Genes: fig|6666666.1104744.peg.1740

superpathway of purines degradation in plants
1. Guanosine aminohydrolase (rxn01547_c0), EC 3.5.4.15
   H2O + H+ + Guanosine <=> NH3 + Xanthosine  (cytosol_0)
   Genes: fig|6666666.1104744.peg.2278

superpathway of (Kdo)2-lipid A biosynthesis
1. D arabinose 5 phosphate aldose ketose isomerase (rxn01117_c0), EC 5.3.1.13
   D-Arabinose5-phosphate <=> D-Ribulose5-phosphate  (cytosol_0)
   Genes: fig|6666666.1104744.peg.2352

(aminomethyl)phosphonate degradation
1. diphosphate phosphohydrolase (rxn00001_c0), EC 3.6.1.1
   H2O + PPi => 2 Phosphate + H+  (cytosol_0)
   Genes: fig|6666666.1104744.peg.221

Biosynthesis of 12-, 14- and 16-membered macrolides
1. dTDP 3 dimethylamino 3 4 6 trideoxy alpha D glucopyranose 10 deoxymethynolide 3 dimethylamino 4 6 dideoxy alpha D glucosyltransferase (rxn04321_c0), EC 2.4.1.277
   dTDP-D-desosamine + 10-Deoxymethynolide <=> dTDP + YC-17  (cytosol_0)
   Genes: fig|6666666.1104744.peg.926
2. dTDP 3 dimethylamino 3 4 6 trideoxy alpha D glucopyranose narbonolide 3 dimethylamino 4 6 dideoxy alpha D glucosyltransferase (rxn04322_c0), EC 2.4.1.277
   dTDP-D-desosamine + Narbonolide <=> dTDP + Narbomycin  (cytosol_0)
   Genes: fig|6666666.1104744.peg.926

Phosphonate and phosphinate metabolism
1. CTP:ethanolamine-phosphate cytidylyltransferase (rxn02961_c0), EC 2.7.7.14
   CTP + Ciliatine <=> PPi + H+ + CMPciliatine  (cytosol_0)
   Genes: fig|6666666.1104744.peg.3345

2-deoxy-D-glucose 6-phosphate degradation
1. 2-deoxy-D-gluconate 3-dehydrogenase (rxn02842_c0), EC 1.1.1.125
   NAD + 2-Deoxy-D-gluconate <=> NADH + H+ + 3-Dehydro-2-deoxy-D-gluconate  (cytosol_0)
   Genes: fig|6666666.1104744.peg.2356

pyruvate fermentation to opines
1. N D 1 carboxyethyl beta alanine NAD plus oxidoreductase beta alanine forming (rxn00655_c0), EC 1.5.1.26
   H2O + NAD + beta-Alanopine <=> NADH + Pyruvate + H+ + beta-Alanine  (cytosol_0)
   Genes: fig|6666666.1104744.peg.2085

fructan biosynthesis
1. sucrose sucrose 1 beta D fructosyltransferase (rxn00012_c0), EC 2.4.1.99
   2 Sucrose <=> D-Glucose + 1F-beta-D-Fructosylsucrose  (cytosol_0)
   Genes: fig|6666666.1104744.peg.3126

Xylene degradation
1. 4-hydroxy-2-oxopentanoate aldolase(p-xylene) (rxn03610_c0), EC 4.1.3.-, 4.1.3.39, 4.1.3.43
   Pyruvate + Propanal <=> 4-Hydroxy-2-oxohexanoate  (cytosol_0)
   Genes: fig|6666666.1104744.peg.401

citrate lyase activation
1. ATP 3 dephospho CoA 5 triphosphoribosyltransferase (rxn09320_c0), EC 2.4.2.52, 2.7.8.25
   ATP + Dephospho-CoA <=> Adenine + 2'-(5''-triphosphoribosyl)-3'-dephospho-CoA  (cytosol_0)
   Genes: fig|6666666.1104744.peg.1275

Clavulanic acid biosynthesis
1. rxn03762 (rxn03762_c0), EC 2.5.1.66
   L-Arginine + Glyceraldehyde3-phosphate <=> Phosphate + H+ + L-N2-(2-Carboxyethyl)arginine  (cytosol_0)
   Genes: fig|6666666.1104744.peg.2774 or fig|6666666.1104744.peg.3304

Arachidonic acid metabolism
1. Glutathione: 15-HPETE oxidoreductase (rxn04841_c0), EC 1.11.1.9
   2 GSH + 15(S)-HPETE <=> H2O + Oxidized glutathione + 15(S)-HETE  (cytosol_0)
   Genes: fig|6666666.1104744.peg.656 or fig|6666666.1104744.peg.3428
2. Glutathione: 5-HPETE oxidoreductase (rxn04840_c0), EC 1.11.1.9
   2 GSH + 5(S)-HPETE <=> H2O + Oxidized glutathione + 5-HETE  (cytosol_0)
   Genes: fig|6666666.1104744.peg.3428 or fig|6666666.1104744.peg.656

Ether lipid metabolism
1. rxn07261 (rxn07261_c0), EC 2.7.8.1
   CMP + 2 H+ + Plasmenylethanolamine <=> CDPethanolamine + 1-Alkenyl-2-acylglycerol  (cytosol_0)
   Genes: fig|6666666.1104744.peg.362 or fig|6666666.1104744.peg.3300
2. CDPethanolamine 1 alkyl 2 acylglycerol ethanolaminephosphotransferase (rxn07100_c0), EC 2.7.8.1
   CDPethanolamine + 1-Alkyl-2-acylglycerol <=> CMP + 2 H+ + 1-Alkyl-2-acylglycerophosphoethanolamine  (cytosol_0)
   Genes: fig|6666666.1104744.peg.3300 or fig|6666666.1104744.peg.362

Cyanoamino acid metabolism
1. formamide hydro lyase cyanide forming (rxn01023_c0), EC 2.7.1.59, 4.2.1.66, 5.1.3.8
   Formamide <=> H2O + HCN  (cytosol_0)
   Genes: fig|6666666.1104744.peg.2349
2. (Z)-phenylacetaldehyde-oxime hydro-lyase (rxn07454_c0), EC 4.99.1.7
   (Z)-Phenylacetaldehyde oxime <=> H2O + Benzyl cyanide  (cytosol_0)
   Genes: fig|6666666.1104744.peg.257

succinoglycan biosynthesis
1. UDP galactose:undecaprenyl-phosphate galactose phosphotransferase (rxn01119_c0), EC 2.7.8.6
   UDP-galactose + Undecaprenylphosphate <=> UMP + alpha-D-Galactosyl-diphosphoundecaprenol  (cytosol_0)
   Genes: fig|6666666.1104744.peg.427 or fig|6666666.1104744.peg.3892 or fig|6666666.1104744.peg.3185

Indole alkaloid biosynthesis
1. S Adenosyl L methionine 16 methoxy 2 3 dihydro 3 hydroxytabersonine N methyltransferase (rxn02819_c0), EC 2.1.1.99
   S-Adenosyl-L-methionine + 16-Methoxy-2,3-dihydro-3-hydroxytabersonine <=> S-Adenosyl-homocysteine + H+ + Deacetoxyvindoline  (cytosol_0)
   Genes: fig|6666666.1104744.peg.2735

superpathway of chorismate metabolism
1. GTP 7,8-8,9-dihydrolase (rxn00299_c0), EC 3.5.4.16
   H2O + GTP => Formate + H+ + 7,8-Dihydroneopterin 3'-triphosphate  (cytosol_0)
   Genes: fig|6666666.1104744.peg.228
2. 1,4-dihydroxy-2-naphthoate octaprenyltransferase (rxn08333_c0), EC 2.5.1.74
   1-4-Dihydroxy-2-naphthoate + Farnesylfarnesylgeraniol => CO2 + 2-Demethylmenaquinol 8 + PPi  (cytosol_0)
   Genes: unknown gene

Polycyclic aromatic hydrocarbon degradation
1. rxn03921 (rxn03921_c0), EC 1.2.1.-
   H2O + NAD + 1-Hydroxy-2-naphthaldehyde <=> NADH + 2 H+ + 1-Hydroxy-2-naphthoate  (cytosol_0)
   Genes: fig|6666666.1104744.peg.2404
2. 2 formylbenzoate NAD plus oxidoreductase (rxn03915_c0), EC 1.2.1.78
   H2O + NAD + o-Formylbenzoic acid <=> NADH + 2 H+ + Phthalate  (cytosol_0)
   Genes: fig|6666666.1104744.peg.2404

Chloroalkane and chloroalkene degradation
1. trans-3-Chloro-2-propene-1-ol:NAD+ oxidoreductase (rxn14054_c0), EC 1.1.1.1
   NAD + trans-3-Chloro-2-propene-1-ol <=> NADH + H+ + 3-Chloroallyl aldehyde  (cytosol_0)
   Genes: fig|6666666.1104744.peg.3437 or fig|6666666.1104744.peg.3371 or fig|6666666.1104744.peg.3680
2. cis-3-Chloro-2-propene-1-ol:NAD+ oxidoreductase (rxn14089_c0), EC 1.1.1.1
   NAD + cis-3-Chloro-2-propene-1-ol <=> NADH + H+ + cis-3-Chloroallyl aldehyde  (cytosol_0)
   Genes: fig|6666666.1104744.peg.3680 or fig|6666666.1104744.peg.3437 or fig|6666666.1104744.peg.3371

Nitrogen metabolism
1. ammonia NAD plus oxidoreductase (rxn00109_c0), EC 1.7.1.10, 1.7.99.1
   H2O + NAD + NH3 <=> NADH + 2 H+ + Hydroxylamine  (cytosol_0)
   Genes: fig|6666666.1104744.peg.545
2. reduced ferredoxin:dinitrogen oxidoreductase (ATP-hydrolysing) (rxn06874_c0), EC 1.18.6.1
   16 H2O + 16 ATP + N2 + 8 Reducedferredoxin <=> 16 ADP + 16 Phosphate + 2 NH3 + 6 H+ + 8 Oxidizedferredoxin  (cytosol_0)
   Genes: fig|6666666.1104744.peg.2625

rubber biosynthesis
1. Farnesyl diphosphate Isopentenyl diphosphate farnesyl cistransferase (rxn03843_c0), EC 2.5.1.-
   Isopentenyldiphosphate + Farnesyldiphosphate => PPi + H+ + trans,trans,cis-Geranylgeranyl diphosphate  (cytosol_0)
   Genes: fig|6666666.1104744.peg.2298

sophoraflavanone G biosynthesis
1. dimethylallyl-diphosphate:leachianone-G 2''-dimethylallyltransferase (rxn14090_c0), EC 2.5.1.71
   DMAPP + Leachianone G <=> PPi + H+ + Sophoraflavanone G  (cytosol_0)
   Genes: fig|6666666.1104744.peg.2156

Polyketide sugar unit biosynthesis
1. dTDP-4-oxo-2,6-dideoxy-D-glucose 3,5-epimerase (rxn14112_c0), EC 5.1.3.-
   dTDP-4-oxo-2,6-dideoxy-D-glucose <=> dTDP-4-oxo-2,6-dideoxy-L-mannose  (cytosol_0)
   Genes: fig|6666666.1104744.peg.440

Tryptophan metabolism
1. rxn03366 (rxn03366_c0), EC 1.2.1.-
   H2O + NADP + 5-(2'-Formylethyl)-4,6-dihydroxypicolinate <=> NADPH + 2 H+ + 5-(2'-Carboxyethyl)-4,6-dihydroxypicolinate  (cytosol_0)
   Genes: fig|6666666.1104744.peg.2404
2. rxn03365 (rxn03365_c0), EC 1.2.1.-
   H2O + NAD + 5-(2'-Formylethyl)-4,6-dihydroxypicolinate <=> NADH + 2 H+ + 5-(2'-Carboxyethyl)-4,6-dihydroxypicolinate  (cytosol_0)
   Genes: fig|6666666.1104744.peg.2404

superpathway of phospholipid biosynthesis II (plants)
1. CTP:N-methylethanolamine-phosphate cytidylyltransferase (rxn02421_c0), EC 2.7.7.57
   CTP + N-Methylethanolamine phosphate <=> PPi + CDP-N-methylethanolamine  (cytosol_0)
   Genes: fig|6666666.1104744.peg.3240 or fig|6666666.1104744.peg.3242 or fig|6666666.1104744.peg.1699

ATP biosynthesis
1. F1 ATPase (rxn10042_c0), EC 3.6.3.14, 7.1.2.2
   ADP [cytosol_0] + Phosphate [cytosol_0] + 4 H+ [extracellular_0] => H2O [cytosol_0] + ATP [cytosol_0] + 3 H+ [cytosol_0]
   Genes: (fig|6666666.1104744.peg.313) and unknown gene and (fig|6666666.1104744.peg.312) and (fig|6666666.1104744.peg.314) and unknown gene and (fig|6666666.1104744.peg.315) and unknown gene and (fig|6666666.1104744.peg.311) and unknown gene Closed in the default model.

Biotin metabolism
1. S-Adenosyl-L-methionine:8-amino-7-oxononanoate aminotransferase (rxn02312_c0), EC 2.6.1.62
   S-Adenosyl-L-methionine + 8-Amino-7-oxononanoate <=> 7-8-Diaminononanoate + S-Adenosyl-4-methylthio-2-oxobutanoate  (cytosol_0)
   Genes: fig|6666666.1104744.peg.1834

D-Alanine metabolism
1. alanine racemase (rxn00283_c0), EC 5.1.1.1
   L-Alanine <=> D-Alanine  (cytosol_0)
   Genes: fig|6666666.1104744.peg.257
2. D-AlanineD-Alanine ligase (ADP-forming) (rxn00851_c0), EC 6.3.2.4
   2 D-Alanine + ATP => Ala-Ala + Phosphate + ADP + H+  (cytosol_0)
   Genes: unknown gene

Penicillin and cephalosporin biosynthesis
1. Penicillin hydrolase (rxn07099_c0), EC 3.5.2.6
   H2O + Penam <=> H+ + Penicilloic acid  (cytosol_0)
   Genes: fig|6666666.1104744.peg.3159

Caprolactam degradation
1. Cyclohexylamine:oxygen oxidoreductase (deaminating) (rxn01600_c0), EC 1.4.3.12
   H2O + O2 + Cyclohexanamine <=> NH3 + H2O2 + Cyclohexanone  (cytosol_0)
   Genes: fig|6666666.1104744.peg.3374

Lipopolysaccharide biosynthesis
1. CTP:3-deoxy-D-manno-octulosonate cytidylyltransferase (rxn02405_c0), EC 2.7.7.38
   CTP + KDO => PPi + H+ + CMP-KDO  (cytosol_0)
   Genes: fig|6666666.1104744.peg.2297

lactose degradation II
1. 3-Ketolactose galactohydrolase (rxn03273_c0), EC 3.2.1.23
   H2O + 3-Ketolactose <=> beta-D-Glucose + 3-Keto-beta-D-galactose  (cytosol_0)
   Genes: fig|6666666.1104744.peg.3674 or fig|6666666.1104744.peg.2919 or fig|6666666.1104744.peg.224 or fig|6666666.1104744.peg.1811 or fig|6666666.1104744.peg.1139 or fig|6666666.1104744.peg.3015

Toluene degradation
1. (3S)-3-Hydroxyacyl-CoA:NAD+ oxidoreductase (rxn03860_c0), EC 1.1.1.35
   NAD + (Hydroxymethylphenyl)succinyl-CoA <=> NADH + H+ + Benzoylsuccinyl-CoA  (cytosol_0)
   Genes: fig|6666666.1104744.peg.2092

Carotenoid biosynthesis
1. violaxanthin-neoxanthin isomerase (epoxide-opening) (rxn04757_c0), EC 5.3.99.9
   Violaxanthin <=> Neoxanthin  (cytosol_0)
   Genes: fig|6666666.1104744.peg.98
2. violaxanthin neoxanthin isomerase epoxide opening (rxn04760_c0), EC 5.3.99.9
   9'-cis-Neoxanthin <=> 9-cis-Violaxanthin  (cytosol_0)
   Genes: fig|6666666.1104744.peg.98

ophiobolin F biosynthesis
1. geranylgeranyl diphosphate isopentenyl diphosphate transtransferase (rxn05287_c0), EC 2.5.1.81
   Isopentenyldiphosphate + Geranylgeranyl diphosphate => PPi + H+ + pendp  (cytosol_0)
   Genes: fig|6666666.1104744.peg.343

aerobic respiration I (cytochrome c)
1. fumarate reductase complex ie FRD involved in anaerobic respiration repressed in aerobic respiration (rxn09272_c0), EC 1.3.5.1, 1.3.99.1
   Fumarate + Ubiquinol-8 => Succinate + Ubiquinone-8  (cytosol_0)
   Genes: unknown genes and (fig|6666666.1104744.peg.2427) and unknown gene

Metabolism of xenobiotics by cytochrome P450
1. Trichloroethanol:NAD+ oxidoreductase (rxn04908_c0), EC 1.1.1.1
   NADH + H+ + Chloral hydrate <=> H2O + NAD + Trichloroethanol  (cytosol_0)
   Genes: fig|6666666.1104744.peg.3680 or fig|6666666.1104744.peg.3371 or fig|6666666.1104744.peg.3437

Glycerolipid metabolism
1. ATP:glycerol 3-phosphotransferase (rxn00615_c0), EC 2.7.1.30
   ATP + Glycerol <=> ADP + H+ + Glycerol-3-phosphate  (cytosol_0)
   Genes: fig|6666666.1104744.peg.2513
2. Glycerol:NAD+ oxidoreductase (rxn00763_c0), EC 1.1.1.-, 1.1.1.1, 1.1.1.21
   NAD + Glycerol <=> NADH + H+ + D-Glyceraldehyde  (cytosol_0)
   Genes: fig|6666666.1104744.peg.3680 or fig|6666666.1104744.peg.3371 or fig|6666666.1104744.peg.3437

Glycosphingolipid biosynthesis - ganglio series
1. CMP N acetylneuraminate alpha N acetylneuraminyl 2 3 beta D galactoside alpha 2 8 N acetylneuraminyltransferase (rxn06735_c0), EC 2.4.99.8
   CMP-N-acetylneuraminate + GM3 <=> CMP + H+ + GD3  (cytosol_0)
   Genes: fig|6666666.1104744.peg.2126
2. D Galactosyl N acetyl D galactosaminyl N acetylneuraminyl D galactosyl D glucosylceramide galactohydrolase (rxn11612_c0), EC 3.2.1.23
   H2O + GM1 <=> Galactose + GM2  (cytosol_0)
   Genes: fig|6666666.1104744.peg.3015 or fig|6666666.1104744.peg.1139 or fig|6666666.1104744.peg.1811 or fig|6666666.1104744.peg.224 or fig|6666666.1104744.peg.2919 or fig|6666666.1104744.peg.3674

Benzoate degradation
1. 4-Carboxymuconolactone carboxy-lyase (rxn02483_c0), EC 4.1.1.44
   H+ + 4-Carboxymuconolactone => CO2 + 3-oxoadipate-enol-lactone  (cytosol_0)
   Genes: fig|6666666.1104744.peg.520

Zeatin biosynthesis
1. 2-Isopentenyl-diphosphate:ATP delta2-isopentenyltransferase (rxn07841_c0), EC 2.5.1.-, 2.5.1.112
   ATP + DMAPP <=> PPi + H+ + Isopentenyl-ATP  (cytosol_0)
   Genes: fig|6666666.1104744.peg.2083
2. 2-Isopentenyl-diphosphate:ADP delta2-isopentenyltransferase (rxn07842_c0), EC 2.5.1.-, 2.5.1.112
   ADP + DMAPP <=> PPi + H+ + Isopentenyl-ADP  (cytosol_0)
   Genes: fig|6666666.1104744.peg.2083

long-chain fatty acid activation
1. acyl coenzyme A ligase (rxn09449_c0), EC 6.2.1.3
   ATP + CoA + ocdca => PPi + AMP + H+ + strcoa  (cytosol_0)
   Genes: fig|6666666.1104744.peg.3146 or fig|6666666.1104744.peg.1131 or fig|6666666.1104744.peg.945 or fig|6666666.1104744.peg.1270
2. acyl coenzyme A ligase (rxn05736_c0), EC 6.2.1.3
   ATP + CoA + Myristic acid => PPi + AMP + H+ + Myristoyl-CoA  (cytosol_0)
   Genes: fig|6666666.1104744.peg.3146 or fig|6666666.1104744.peg.1270 or fig|6666666.1104744.peg.1131 or fig|6666666.1104744.peg.945

L-lysine biosynthesis V
1. rxn04658 (rxn04658_c0), EC 1.2.1.-
   NADPH + H+ + N2-Acetyl-L-aminoadipyl-delta-phosphate => NADP + Phosphate + N2-Acetyl-L-aminoadipate semialdehyde  (cytosol_0)
   Genes: fig|6666666.1104744.peg.2404

Sesquiterpenoid and triterpenoid biosynthesis
1. 2E 6E farnesyl diphosphate lyase 3E 6E alpha farnesene forming (rxn14294_c0), EC 4.2.3.46
   Farnesyldiphosphate <=> PPi + H+ + alpha-Farnesene  (cytosol_0)
   Genes: fig|6666666.1104744.peg.411

Carbon fixation pathways in prokaryotes
1. Succinate:(acceptor) oxidoreductase (rxn00288_c0), EC 1.3.99.1
   Fumarate + FADH2 => FAD + Succinate + H+  (cytosol_0)
   Genes: fig|6666666.1104744.peg.2427

Aminobenzoate degradation
1. 4-Nitrophenyl phosphate phosphohydrolase (rxn02166_c0), EC 3.1.3.1, 3.1.3.2, 3.1.3.41
   H2O + 4-Nitrophenyl phosphate => Phosphate + PNP  (cytosol_0)
   Genes: fig|6666666.1104744.peg.968
2. 4 hydroxybenzoate carboxy lyase phenol forming (rxn00921_c0), EC 4.1.1.61
   H+ + 4-Hydroxybenzoate <=> CO2 + Phenol  (cytosol_0)
   Genes: fig|6666666.1104744.peg.358

Tyrosine metabolism
1. 3,4-Dihydroxyphenylethyleneglycol:NAD+ oxidoreductase (rxn03333_c0), EC 1.1.1.1
   NAD + 3,4-Dihydroxyphenylethyleneglycol <=> NADH + H+ + 3,4-Dihydroxymandelaldehyde  (cytosol_0)
   Genes: fig|6666666.1104744.peg.3680 or fig|6666666.1104744.peg.3371 or fig|6666666.1104744.peg.3437
2. L-tyrosine phenol-lyase (deaminating; pyruvate-forming) (rxn00521_c0), EC 4.1.99.2
   H2O + L-Tyrosine => NH3 + Pyruvate + Phenol  (cytosol_0)

sedoheptulose bisphosphate bypass
1. ATP:Sedoheptulose 7-phosphate 1-phosphotransferase (rxn01343_c0), EC 2.7.1.11
   ATP + Sedoheptulose7-phosphate <=> ADP + H+ + Sedoheptulose 1,7-bisphosphate  (cytosol_0)
   Genes: fig|6666666.1104744.peg.2678 or fig|6666666.1104744.peg.460 or fig|6666666.1104744.peg.1779

L-cysteine degradation III
1. 3-mercaptopyruvate:cyanide sulfurtransferase (rxn02230_c0), EC 2.8.1.2
   HCN + Mercaptopyruvate <=> Pyruvate + H+ + Thiocyanate  (cytosol_0)
   Genes: fig|6666666.1104744.peg.1836

Monoterpenoid biosynthesis
1. geranyl-diphosphate diphosphate-lyase [(3R)-linalool-forming] (rxn07448_c0), EC 4.2.3.26
   H2O + Geranyldiphosphate <=> PPi + H+ + Linalool  (cytosol_0)
   Genes: fig|6666666.1104744.peg.499

2'-deoxymugineic acid phytosiderophore biosynthesis
1. S adenosyl L methionine S adenosyl L methionine 3 amino 3 carboxypropyltransferase (rxn00055_c0), EC 2.5.1.43
   3 S-Adenosyl-L-methionine <=> 4 H+ + 3 5-Methylthioadenosine + Nicotianamine  (cytosol_0)
   Genes: fig|6666666.1104744.peg.2042 or fig|6666666.1104744.peg.88 or fig|6666666.1104744.peg.2106

Steroid biosynthesis
1. (S)-2,3-Epoxysqualene mutase (cyclizing, lanosterol-forming) (rxn02290_c0), EC 5.4.99.7
   Lanosterol => Squalene 2,3-oxide  (cytosol_0)
   Genes: unknown gene

L-leucine degradation I
1. 4 methyl 2 oxopentanoate NAD plus oxidoreductase CoA mehtylpropanoylating (rxn01207_c0), EC 1.2.1.25
   NAD + CoA + 4MOP => CO2 + NADH + Isovaleryl-CoA  (cytosol_0)
   Genes: unknown gene

superpathway of ergosterol biosynthesis I
1. Squalene synthase (rxn04147_c0), EC 2.5.1.21
   H+ + Supraene + NADP + 2 PPi => 2 Farnesyldiphosphate + NADPH  (cytosol_0)
   Genes: unknown gene

enterobacterial common antigen biosynthesis
1. UDP N acetyl D glucosamine undecaprenyl phosphate N acetyl D glucosamine phosphotransferase (rxn08040_c0), EC 2.7.8.33
   UDP-N-acetylglucosamine + Undecaprenylphosphate => UMP + Undecaprenyl diphospho N-acetyl-glucosamine  (cytosol_0)
   Genes: unknown gene

poly(ribitol phosphate) wall teichoic acid biosynthesis I (B. subtilis)
1. UDP N acetyl D mannosamine N acetyl beta D glucosaminyldiphosphoundecaprenol beta 1 4 N acetylmannosaminyltransferase (rxn03852_c0), EC 2.4.1.187
   UDP-N-acetyl-D-mannosamine + Undecaprenyl diphospho N-acetyl-glucosamine => UDP + N-Acetyl-beta-D-mannosaminyl-1,4-N-acetyl-D- glucosaminyldiphosphoundecaprenol  (cytosol_0)
   Genes: unknown gene

superpathway of branched chain amino acid biosynthesis
1. (R)-2,3-Dihydroxy-3-methylbutanoate:NADP+ oxidoreductase (isomerizing) (rxn15466_c0), EC 1.1.1.86
   (2R)-2,3-dihydroxy-3-methylbutanoate + NADP <=> NADPH + H+ + (2S)-2-hydroxy-2-methyl-3-oxobutanoate  (cytosol_0)

L-methionine biosynthesis II (plants)
1. CYSPH-RXN (rxn19344_c0), EC 2.5.1.-
   L-Cysteine + O-Phospho-L-homoserine <=> (2R)-2-azaniumyl-4-{[(2R)-2-azaniumyl-2-carboxylatoethyl]sulfanyl}butanoate + Phosphate  (cytosol_0)

iron reduction and absorption
1. Fe2+:NAD+ oxidoreductase (rxn00068_c0), EC 1.16.1.7
   NAD + H+ + 2 Fe2+ => NADH + 2 fe3  (cytosol_0) Closed in the default model.